Fatty acid metabolism - Clostridium botulinum A2
KEGG pathway cby01212
Organism: Clostridium botulinum A2 (Prokaryotes > Bacteria > Clostridia > Clostridium)
Genes are placed on KEGG's reference pathway by orthology. The organism may not use every step.
Class: Pathway map

[Fatty acid biosynthesis, elongation (module M00083, complete in this genome)]
1. Acetyl-[acyl-carrier protein] + Malonyl-[acyl-carrier protein] => Acetoacetyl-[acp]. Acetyl-[acyl-carrier protein] + Malonyl-[acyl-carrier protein] <=> Acetoacetyl-[acp] + CO2 + Acyl-carrier protein (R04355, EC 2.3.1.179). Catalysed by 3-oxoacyl-[acyl-carrier-protein] synthase II: fabF (CLM_4091).
2. Acetoacetyl-[acp] => (3R)-3-Hydroxybutanoyl-[acyl-carrier protein]. (3R)-3-Hydroxybutanoyl-[acyl-carrier protein] + NADP+ <=> Acetoacetyl-[acp] + NADPH + H+ (R04533, EC 1.1.1.100). Catalysed by 3-oxoacyl-[acyl-carrier protein] reductase: CLM_0594, fabG (CLM_4092).
3. (3R)-3-Hydroxybutanoyl-[acyl-carrier protein] => But-2-enoyl-[acyl-carrier protein]. (3R)-3-Hydroxybutanoyl-[acyl-carrier protein] <=> But-2-enoyl-[acyl-carrier protein] + H2O (R04428, EC 4.2.1.59). Catalysed by 3-hydroxyacyl-[acyl-carrier-protein] dehydratase: fabZ (CLM_4089).
4. But-2-enoyl-[acyl-carrier protein] => Butyryl-[acp]. Butyryl-[acp] + NAD+ <=> But-2-enoyl-[acyl-carrier protein] + NADH + H+ (R04429, EC 1.3.1.9). Catalysed by enoyl-[acyl-carrier protein] reductase II: CLM_4094.
5. Butyryl-[acp] + Malonyl-[acyl-carrier protein] => 3-Oxohexanoyl-[acp]. Butyryl-[acp] + Malonyl-[acyl-carrier protein] <=> 3-Oxohexanoyl-[acp] + CO2 + Acyl-carrier protein (R04952, EC 2.3.1.179). Catalysed by 3-oxoacyl-[acyl-carrier-protein] synthase II: fabF.
6. 3-Oxohexanoyl-[acp] => (3R)-3-Hydroxyhexanoyl-[acyl-carrier protein]. (3R)-3-Hydroxyhexanoyl-[acyl-carrier protein] + NADP+ <=> 3-Oxohexanoyl-[acp] + NADPH + H+ (R04953, EC 1.1.1.100). Catalysed by 3-oxoacyl-[acyl-carrier protein] reductase: CLM_0594, fabG.
7. (3R)-3-Hydroxyhexanoyl-[acyl-carrier protein] => trans-Hex-2-enoyl-[acp]. (3R)-3-Hydroxyhexanoyl-[acyl-carrier protein] <=> trans-Hex-2-enoyl-[acp] + H2O (R04954, EC 4.2.1.59). Catalysed by 3-hydroxyacyl-[acyl-carrier-protein] dehydratase: fabZ.
8. trans-Hex-2-enoyl-[acp] => Hexanoyl-[acp]. Hexanoyl-[acp] + NAD+ <=> trans-Hex-2-enoyl-[acp] + NADH + H+ (R04955, EC 1.3.1.9). Catalysed by enoyl-[acyl-carrier protein] reductase II: CLM_4094.
9. Hexanoyl-[acp] + Malonyl-[acyl-carrier protein] => 3-Oxooctanoyl-[acp]. Hexanoyl-[acp] + Malonyl-[acyl-carrier protein] <=> 3-Oxooctanoyl-[acp] + CO2 + Acyl-carrier protein (R04957, EC 2.3.1.179). Catalysed by 3-oxoacyl-[acyl-carrier-protein] synthase II: fabF.
10. 3-Oxooctanoyl-[acp] => (3R)-3-Hydroxyoctanoyl-[acyl-carrier protein]. (3R)-3-Hydroxyoctanoyl-[acyl-carrier protein] + NADP+ <=> 3-Oxooctanoyl-[acp] + NADPH + H+ (R04536, EC 1.1.1.100). Catalysed by 3-oxoacyl-[acyl-carrier protein] reductase: CLM_0594, fabG.
11. (3R)-3-Hydroxyoctanoyl-[acyl-carrier protein] => trans-Oct-2-enoyl-[acp]. (3R)-3-Hydroxyoctanoyl-[acyl-carrier protein] <=> trans-Oct-2-enoyl-[acp] + H2O (R04537, EC 4.2.1.59). Catalysed by 3-hydroxyacyl-[acyl-carrier-protein] dehydratase: fabZ.
12. trans-Oct-2-enoyl-[acp] => Octanoyl-[acp]. Octanoyl-[acp] + NAD+ <=> trans-Oct-2-enoyl-[acp] + NADH + H+ (R04958, EC 1.3.1.9). Catalysed by enoyl-[acyl-carrier protein] reductase II: CLM_4094.
13. Octanoyl-[acp] + Malonyl-[acyl-carrier protein] => 3-Oxodecanoyl-[acp]. Octanoyl-[acp] + Malonyl-[acyl-carrier protein] <=> 3-Oxodecanoyl-[acp] + CO2 + Acyl-carrier protein (R04960, EC 2.3.1.179). Catalysed by 3-oxoacyl-[acyl-carrier-protein] synthase II: fabF.
14. 3-Oxodecanoyl-[acp] => (3R)-3-Hydroxydecanoyl-[acyl-carrier protein]. (3R)-3-Hydroxydecanoyl-[acyl-carrier protein] + NADP+ <=> 3-Oxodecanoyl-[acp] + NADPH (R04534, EC 1.1.1.100). Catalysed by 3-oxoacyl-[acyl-carrier protein] reductase: CLM_0594, fabG.
15. (3R)-3-Hydroxydecanoyl-[acyl-carrier protein] => trans-Dec-2-enoyl-[acp]. (3R)-3-Hydroxydecanoyl-[acyl-carrier protein] <=> trans-Dec-2-enoyl-[acp] + H2O (R04535, EC 4.2.1.59). Catalysed by 3-hydroxyacyl-[acyl-carrier-protein] dehydratase: fabZ.
16. trans-Dec-2-enoyl-[acp] => Decanoyl-[acp]. Decanoyl-[acp] + NAD+ <=> trans-Dec-2-enoyl-[acp] + NADH + H+ (R04961, EC 1.3.1.9). Catalysed by enoyl-[acyl-carrier protein] reductase II: CLM_4094.
17. Decanoyl-[acp] + Malonyl-[acyl-carrier protein] => 3-Oxododecanoyl-[acp]. Decanoyl-[acp] + Malonyl-[acyl-carrier protein] <=> 3-Oxododecanoyl-[acp] + CO2 + Acyl-carrier protein (R04963, EC 2.3.1.179). Catalysed by 3-oxoacyl-[acyl-carrier-protein] synthase II: fabF.
18. 3-Oxododecanoyl-[acp] => (3R)-3-Hydroxydodecanoyl-[acyl-carrier protein]. (3R)-3-Hydroxydodecanoyl-[acyl-carrier protein] + NADP+ <=> 3-Oxododecanoyl-[acp] + NADPH + H+ (R04964, EC 1.1.1.100). Catalysed by 3-oxoacyl-[acyl-carrier protein] reductase: CLM_0594, fabG.
19. (3R)-3-Hydroxydodecanoyl-[acyl-carrier protein] => trans-Dodec-2-enoyl-[acp]. (3R)-3-Hydroxydodecanoyl-[acyl-carrier protein] <=> trans-Dodec-2-enoyl-[acp] + H2O (R04965, EC 4.2.1.59). Catalysed by 3-hydroxyacyl-[acyl-carrier-protein] dehydratase: fabZ.
20. trans-Dodec-2-enoyl-[acp] => Dodecanoyl-[acyl-carrier protein]. Dodecanoyl-[acyl-carrier protein] + NAD+ <=> trans-Dodec-2-enoyl-[acp] + NADH + H+ (R04724, EC 1.3.1.9). Catalysed by enoyl-[acyl-carrier protein] reductase II: CLM_4094.
21. Dodecanoyl-[acyl-carrier protein] + Malonyl-[acyl-carrier protein] => 3-Oxotetradecanoyl-[acp]. Dodecanoyl-[acyl-carrier protein] + Malonyl-[acyl-carrier protein] <=> 3-Oxotetradecanoyl-[acp] + CO2 + Acyl-carrier protein (R04726, EC 2.3.1.179). Catalysed by 3-oxoacyl-[acyl-carrier-protein] synthase II: fabF.
22. 3-Oxotetradecanoyl-[acp] => (3R)-3-Hydroxytetradecanoyl-[acyl-carrier protein]. (3R)-3-Hydroxytetradecanoyl-[acyl-carrier protein] + NADP+ <=> 3-Oxotetradecanoyl-[acp] + NADPH + H+ (R04566, EC 1.1.1.100). Catalysed by 3-oxoacyl-[acyl-carrier protein] reductase: CLM_0594, fabG.
23. (3R)-3-Hydroxytetradecanoyl-[acyl-carrier protein] => trans-Tetradec-2-enoyl-[acp]. (3R)-3-Hydroxytetradecanoyl-[acyl-carrier protein] <=> trans-Tetradec-2-enoyl-[acp] + H2O (R04568, EC 4.2.1.59). Catalysed by 3-hydroxyacyl-[acyl-carrier-protein] dehydratase: fabZ.
24. trans-Tetradec-2-enoyl-[acp] => Tetradecanoyl-[acp]. Tetradecanoyl-[acp] + NAD+ <=> trans-Tetradec-2-enoyl-[acp] + NADH + H+ (R04966, EC 1.3.1.9). Catalysed by enoyl-[acyl-carrier protein] reductase II: CLM_4094.
25. Tetradecanoyl-[acp] + Malonyl-[acyl-carrier protein] => 3-Oxohexadecanoyl-[acp]. Tetradecanoyl-[acp] + Malonyl-[acyl-carrier protein] <=> 3-Oxohexadecanoyl-[acp] + CO2 + Acyl-carrier protein (R04968, EC 2.3.1.179). Catalysed by 3-oxoacyl-[acyl-carrier-protein] synthase II: fabF.
26. 3-Oxohexadecanoyl-[acp] => (3R)-3-Hydroxypalmitoyl-[acyl-carrier protein]. (3R)-3-Hydroxypalmitoyl-[acyl-carrier protein] + NADP+ <=> 3-Oxohexadecanoyl-[acp] + NADPH + H+ (R04543, EC 1.1.1.100). Catalysed by 3-oxoacyl-[acyl-carrier protein] reductase: CLM_0594, fabG.
27. (3R)-3-Hydroxypalmitoyl-[acyl-carrier protein] => trans-Hexadec-2-enoyl-[acp]. (3R)-3-Hydroxypalmitoyl-[acyl-carrier protein] <=> trans-Hexadec-2-enoyl-[acp] + H2O (R04544, EC 4.2.1.59). Catalysed by 3-hydroxyacyl-[acyl-carrier-protein] dehydratase: fabZ.
28. trans-Hexadec-2-enoyl-[acp] => Hexadecanoyl-[acp]. Hexadecanoyl-[acp] + NAD+ <=> trans-Hexadec-2-enoyl-[acp] + NADH + H+ (R04969, EC 1.3.1.9). Catalysed by enoyl-[acyl-carrier protein] reductase II: CLM_4094.

[Fatty acid biosynthesis, initiation (module M00082, complete in this genome)]
1. Acetyl-CoA => Malonyl-CoA. ATP + Acetyl-CoA + HCO3- <=> ADP + Orthophosphate + Malonyl-CoA (R00742, EC 6.4.1.2). Catalysed by acetyl-CoA carboxylase, biotin carboxylase subunit: accC (CLM_4088); acetyl-CoA carboxylase carboxyl transferase subunit alpha: accA (CLM_4086); acetyl-CoA carboxylase carboxyl transferase subunit beta: accD (CLM_4087); acetyl-CoA carboxylase biotin carboxyl carrier protein: accB (CLM_4090).
2. Malonyl-CoA => Malonyl-[acyl-carrier protein]. Malonyl-CoA + Acyl-carrier protein <=> CoA + Malonyl-[acyl-carrier protein] (R01626, EC 2.3.1.39). Catalysed by [acyl-carrier-protein] S-malonyltransferase: fabD (CLM_4093).
3. From the substrate of step 1: Acetyl-CoA => Acetyl-[acyl-carrier protein]. Reaction R01624. No gene is listed for this step.
4. Acetyl-[acyl-carrier protein] + Malonyl-[acyl-carrier protein] => Acetoacetyl-[acp]. Reaction R04355 (fabF), as in step 1 of module M00083.
* Alternative to steps 3-4: Acetyl-CoA + Malonyl-[acyl-carrier protein] => Acetoacetyl-[acp]. Acetyl-CoA + Malonyl-[acyl-carrier protein] <=> Acetoacetyl-[acp] + CoA + CO2 (R10707, EC 2.3.1.180). Catalysed by 3-oxoacyl-[acyl-carrier-protein] synthase III: CLM_0856, fabH (CLM_4096).

[Further reactions]
* Hexanoyl-CoA => trans-Hex-2-enoyl-CoA. Hexanoyl-CoA + FAD <=> trans-Hex-2-enoyl-CoA + FADH2 (R04751, EC 1.3.8.1). Catalysed by butyryl-CoA dehydrogenase: bcd (CLM_3611).
* 3-Oxohexanoyl-CoA <=> Butanoyl-CoA + Acetyl-CoA. Acetyl-CoA + Butanoyl-CoA <=> CoA + 3-Oxohexanoyl-CoA (R01177, EC 2.3.1.9). Catalysed by acetyl-CoA C-acetyltransferase: CLM_3612.
* Butanoyl-CoA <=> Crotonoyl-CoA. Butanoyl-CoA + FAD <=> FADH2 + Crotonoyl-CoA (R01175, EC 1.3.8.1). Catalysed by butyryl-CoA dehydrogenase: bcd.
* Acetoacetyl-CoA <=> Acetyl-CoA. 2 Acetyl-CoA <=> CoA + Acetoacetyl-CoA (R00238, EC 2.3.1.9). Catalysed by acetyl-CoA C-acetyltransferase: CLM_3612.
* Hexadecanoyl-[acp] => 3-Oxostearoyl-[acp]. Hexadecanoyl-[acp] + Malonyl-[acyl-carrier protein] <=> 3-Oxostearoyl-[acp] + Acyl-carrier protein + CO2 (R07762, EC 2.3.1.179). Catalysed by 3-oxoacyl-[acyl-carrier-protein] synthase II: fabF.
* 3-Oxostearoyl-[acp] => (3R)-3-Hydroxyoctadecanoyl-[acyl-carrier protein]. 3-Oxostearoyl-[acp] + NADPH + H+ <=> (3R)-3-Hydroxyoctadecanoyl-[acyl-carrier protein] + NADP+ (R07763, EC 1.1.1.100). Catalysed by 3-oxoacyl-[acyl-carrier protein] reductase: CLM_0594, fabG.
* (3R)-3-Hydroxyoctadecanoyl-[acyl-carrier protein] => (2E)-Octadecenoyl-[acp]. (3R)-3-Hydroxyoctadecanoyl-[acyl-carrier protein] <=> (2E)-Octadecenoyl-[acp] + H2O (R07764, EC 2.3.1.-, 4.2.1.-). Catalysed by 3-hydroxyacyl-[acyl-carrier-protein] dehydratase: fabZ.
* (2E)-Octadecenoyl-[acp] => Octadecanoyl-[acyl-carrier protein]. (2E)-Octadecenoyl-[acp] + NADH + H+ <=> Octadecanoyl-[acyl-carrier protein] + NAD+ (R07765, EC 1.3.1.9). Catalysed by enoyl-[acyl-carrier protein] reductase II: CLM_4094.

[Modules complete in this genome]
* Fatty acid biosynthesis, initiation (M00082)
* Fatty acid biosynthesis, elongation (M00083)
